One subsystem of AGORA2 Bacillus subtilis subsp subtilis str BSP1, a genome-scale metabolic model of Bacillus subtilis subsp subtilis str BSP1, version 2.01: 17 reactions and 14 genes.

1. aconitase (half-reaction A, Citrate hydro-lyase), EC 4.2.1.3
   Citrate <-> cis-Aconitate + H2O  (cytosol)
   Genes: A7A1_RS11125 and A7A1_RS11125
   MetaNetX MNXR443

2. aconitase (half-reaction B, Isocitrate hydro-lyase), EC 4.2.1.3
   cis-Aconitate + H2O <-> Isocitrate  (cytosol)
   Genes: A7A1_RS11125 and A7A1_RS11125
   MetaNetX MNXR30609

3. isocitrate dehydrogenase NAD irreversible
   Isocitrate + NAD+ -> 2-Oxoglutarate + CO2 + NADH  (cytosol)

4. isocitrate dehydrogenase (NADP), EC 1.1.1.42
   Isocitrate + NADP+ <-> 2-Oxoglutarate + CO2 + NADPH  (cytosol)

5. Citrate Lyase, EC 4.1.3.6
   Citrate -> Acetate + Oxaloacetate  (cytosol)
   Rhea 10763; KEGG R00362; MetaNetX MNXR96731

6. Malate Dehydrogenase, EC 1.1.1.299, 1.1.1.37
   L-malate + NAD+ <-> H+ + NADH + Oxaloacetate  (cytosol)
   Genes: A7A1_RS06380
   Rhea 21435; KEGG R00342; MetaNetX MNXR101439

7. Oxaloacetate synthase, reversible, EC 2.3.3.1, 2.3.3.3, 4.1.3.7
   Citrate + CoA + H+ <-> Acetyl-CoA + H2O + Oxaloacetate  (cytosol)
   Genes: A7A1_RS15675 or A7A1_RS06370
   MetaNetX MNXR1298

8. phosphoenolpyruvate carboxykinase, EC 4.1.1.49
   ATP + Oxaloacetate <-> ADP + CO2 + Phosphoenolpyruvate  (cytosol)
   Genes: A7A1_RS05650
   MetaNetX MNXR4383

9. succinate dehyrdogenase, EC 1.3.99.1
   FADH2 + Ubiquinone-8 <-> FAD + Ubiquinol-8  (cytosol)
   Genes: (A7A1_RS06730 and A7A1_RS06725) or A7A1_RS06720
   MetaNetX MNXR84240

10. fumarate reductase, EC 1.3.99.1
   Fumarate + Menaquinol 8 -> Menaquinone 8 + Succinate  (cytosol)
   Genes: A7A1_RS06725 or unknown genes and A7A1_RS06720 and unknown genes or (A7A1_RS06725 and A7A1_RS06730)
   MetaNetX MNXR26704

11. succinate dehydrogenase, EC 1.3.5.2
   FAD + Succinate <-> FADH2 + Fumarate  (cytosol)
   Genes: A7A1_RS06725 and A7A1_RS06730 and A7A1_RS06720
   MetaNetX MNXR82874

12. fumarate reductase, EC 1.3.99.1
   2-Demethylmenaquinol 8 + Fumarate -> 2-Demethylmenaquinone 8 + Succinate  (cytosol)
   Genes: A7A1_RS06725 or unknown genes and A7A1_RS06720 and unknown gene) or (A7A1_RS06725 and A7A1_RS06730)
   MetaNetX MNXR69006

13. succinate dehydrogenase (irreversible), EC 1.3.5.2
   Ubiquinone-8 + Succinate -> Fumarate + Ubiquinol-8  (cytosol)
   Genes: A7A1_RS06725 or unknown genes and A7A1_RS06720 and unknown genes or (A7A1_RS06730 and A7A1_RS06725)
   MetaNetX MNXR69008

14. Fumarase, EC 4.2.1.2
   Fumarate + H2O <-> L-malate  (cytosol)
   Genes: A7A1_RS04235
   Rhea 12463; KEGG R01082; MetaNetX MNXR99705

15. malic enzyme (NAD), EC 1.1.1.38
   L-malate + NAD+ -> CO2 + NADH + Pyruvate  (cytosol)
   Genes: A7A1_RS02095 or A7A1_RS05985
   MetaNetX MNXR3470

16. succinyl-CoA synthetase (ADP-forming), EC 6.2.1.5
   ATP + CoA + Succinate <-> ADP + phosphate + Succinyl-CoA  (cytosol)
   Genes: A7A1_RS12125 and A7A1_RS12130
   MetaNetX MNXR4958

17. succinyl-CoA:enzyme N6-(dihydrolipoyl)lysine S-succinyltransferase, EC 2.3.1.61
   dihydrolipoamide + Succinyl-CoA <-> S-Succinyldihydrolipoamide + CoA  (cytosol)
   Genes: A7A1_RS10355
   MetaNetX MNXR68327

Subsystem: Citric acid cycle